KBase model GCF_000259255.1: Porphyrin and chlorophyll metabolism
Organism: Helicobacter cetorum MIT 00-7128
22 reactions and 11 genes.
The model file names no subsystems; reactions are grouped by the subsystem or pathway that their identifiers have in BiGG, VMH, KEGG or MetaCyc, so a group may be only a fragment of its pathway.

1. Uroporphyrinogen I carboxy-lyase, EC 4.1.1.37
   4 H+ + UroporphyrinogenI <=> 4 CO2 + CoproporphyrinogenI  (cytosol)
   Genes: HCW_RS05455
   KEGG R04972

2. 5-aminolevulinate hydro-lyase (adding 5-aminolevulinate and cyclizing; porphobilinogen-forming), EC 4.2.1.24
   2 5-Aminolevulinate => 2 H2O + H+ + Porphobilinogen  (cytosol)
   Genes: HCW_RS07300
   KEGG R00036

3. porphobilinogen:(4-[2-carboxyethyl]-3-[carboxymethyl]pyrrol-2-yl)methyltransferase (hydrolysing), EC 2.5.1.61, 4.3.1.8
   H2O + 4 Porphobilinogen => 4 NH3 + Hydroxymethylbilane  (cytosol)
   Genes: HCW_RS06605
   KEGG R00084

4. Hydroxymethylbilane hydro-lyase(cyclizing), EC 4.2.1.75
   Hydroxymethylbilane <=> H2O + UroporphyrinogenIII  (cytosol)
   Genes: HCW_RS02685
   KEGG R03165

5. Uroporphyrinogen-III carboxy-lyase, EC 4.1.1.37
   4 H+ + UroporphyrinogenIII <=> 4 CO2 + CoproporphyrinogenIII  (cytosol)
   Genes: HCW_RS05455
   KEGG R03197

6. coproporphyrinogen-III:S-adenosyl-L-methionine oxidoreductase(decarboxylating), EC 1.3.98.3, 1.3.99.22
   2 S-Adenosyl-L-methionine + CoproporphyrinogenIII <=> 2 CO2 + 2 L-Methionine + ProtoporphyrinogenIX + 2 5'-Deoxyadenosine  (cytosol)
   Genes: HCW_RS05695
   KEGG R06895

7. Coproporphyrinogen:oxygen oxidoreductase(decarboxylating), EC 1.3.3.3
   O2 + 2 H+ + CoproporphyrinogenIII <=> 2 H2O + 2 CO2 + ProtoporphyrinogenIX  (cytosol)
   Genes: HCW_RS02675
   KEGG R03220

8. Protoporphyrinogen-IX:oxygen oxidoreductase, EC 1.3.3.4
   3 O2 + 2 ProtoporphyrinogenIX => 6 H2O + 2 Protoporphyrin  (cytosol)
   KEGG R03222

9. protoheme ferro-lyase (protoporphyrin-forming), EC 4.99.1.1
   Protoporphyrin + Fe2+ <=> Heme + 2 H+  (cytosol)
   Genes: HCW_RS04875
   KEGG R00310

10. S-Adenosyl-L-methionine:uroporphyrin-III C-methyltransferase, EC 2.1.1.107
   2 S-Adenosyl-L-methionine + UroporphyrinogenIII => 2 S-Adenosyl-homocysteine + H+ + Precorrin 2  (cytosol)
   KEGG R03194

11. S-Adenosyl-L-methionine:uroporphyrin-III C-methyltransferase, EC 1.3.1.76
   NAD + Precorrin 2 => NADH + 2 H+ + Sirohydrochlorin  (cytosol)
   KEGG R03947

12. S-Adenosyl-L-methionine:uroporphyrin-III C-methyltransferase, EC 4.99.1.4
   Sirohydrochlorin + Fe2+ => 2 H+ + Siroheme  (cytosol)
   KEGG R02864

13. (S)-4-Amino-5-oxopentanoate 4,5-aminomutase, EC 5.4.3.8
   5-Aminolevulinate <=> L-Glutamate1-semialdehyde  (cytosol)
   Genes: HCW_RS03330
   KEGG R02272

14. L-glutamate-semialdehyde: NADP+ oxidoreductase(L-glutamyl-tRNA(Glu)-forming), EC 1.2.1.70
   NADPH + H+ + L-Glutamyl-tRNA-Glu <=> NADP + L-Glutamate1-semialdehyde + tRNA-Glu  (cytosol)
   Genes: HCW_RS06615
   KEGG R04109

15. L-Glutamate:tRNA(Glu) ligase (AMP-forming), EC 6.1.1.17, 6.1.1.24
   ATP + L-Glutamate + tRNA-Glu => PPi + AMP + H+ + L-Glutamyl-tRNA-Glu  (cytosol)
   Genes: HCW_RS06035
   KEGG R05578

16. Fe(II):oxygen oxidoreductase, EC 1.16.3.1
   O2 + 4 H+ + 4 Fe2+ <=> 2 H2O + 4 fe3  (cytosol)
   Genes: HCW_RS06635
   KEGG R00078

17. ATP:cobinamide Cobeta-adenosyltransferase, EC 2.5.1.17
   ATP + H+ + Cobinamide => Triphosphate + Adenosyl cobinamide  (cytosol)
   KEGG R07268

18. Adenosyl cobinamide kinase, EC 2.7.1.156
   ATP + Adenosyl cobinamide => ADP + H+ + Adenosyl cobinamide phosphate  (cytosol)
   KEGG R05221

19. Adenosyl cobinamide phosphate guanyltransferase, EC 2.7.7.62
   GTP + Adenosyl cobinamide phosphate => PPi + H+ + Adenosylcobinamide-GDP  (cytosol)
   KEGG R05222

20. Adenosylcobalamin 5'-phosphate synthase, EC 2.7.8.26
   alpha-Ribazole + Adenosylcobinamide-GDP => H+ + GMP + Calomide  (cytosol)
   KEGG R05223

21. Nicotinate-nucleotide:dimethylbenzimidazole phospho-D-ribosyltransferase, EC 2.4.2.21
   Nicotinate ribonucleotide + Dimethylbenzimidazole => H+ + Niacin + alpha-Ribazole 5'-phosphate  (cytosol)
   KEGG R04148

22. alpha-ribazole 5-phosphate phosphatase, EC 3.1.3.73
   H2O + alpha-Ribazole 5'-phosphate => Phosphate + alpha-Ribazole  (cytosol)
   KEGG R04594

Genes: HCW_RS05455, HCW_RS06605, HCW_RS02685, HCW_RS06035, HCW_RS07300, HCW_RS03330, HCW_RS05695, HCW_RS02675, HCW_RS06635, HCW_RS06615, HCW_RS04875